One subsystem of Generated by homology with MetaCyc database (JunGeng/Microbiota-D3), a genome-scale metabolic model of Clostridiales bacterium: 4 reactions and 3 genes.

- acetyl-CoA + demethyl-L-phosphinothricin -> CoA + N-acetyldemethyl-L-phosphinothricin + H+ in the system. demethyl-phosphinothricin N-acetyltransferase (EC 2.3.1.183), encoded by WP_008719691.1. PMID 19516340.
- 1-carboxyvinyl carboxyphosphonate -> carboxyphosphinopyruvate in the system. carboxyphosphonoenolpyruvate phosphonomutase (EC 2.7.8.23), encoded by WP_008718154.1. PMID 1330557.
- carboxyphosphinopyruvate + H+ -> 3-(hydroxyphosphinoyl)pyruvate + CO2 in the system. carboxyphosphinopyruvate decarboxylase (EC 2.7.8.23), encoded by WP_008718154.1. PMID 1330557.
- N-acetylphosphinothricyl-L-alanyl-L-leucine + H2O -> acetate + phosalacine in the system. N-acetyl-phophinothricyl-L-alanyl-L-leucine acetyl hydrolase, encoded by WP_008718091.1. PMID 15574905.

Genes: WP_008719691.1, WP_008718154.1, WP_008718091.1

Subsystem: phosalacine biosynthesis